1496.5450.PATRIC.KEGGprot.bhi (csbl/cdifficile_diet_interactions): Glycolysis / Gluconeogenesis
Organism: an organism or community that the file does not name
28 reactions and 67 genes.
The model file names no subsystems; reactions are grouped by the subsystem or pathway that their identifiers have in BiGG, VMH, KEGG or MetaCyc, so a group may be only a fragment of its pathway.
Identifiers like vta:B1055 are KEGG genes, often of other species, which seem to stand in for this genome's matching genes.

1. Protein-N(pai)-phosphohistidine:sugar N(pai)-phosphotransferase, EC 2.7.1.69
   ALPHA-D-GLUCOSE + Protein N-pros-phosphohistidine <=> 6-O-phosphonato-alpha-D-glucopyranose + Protein histidine  (cytosol)
   Genes: vta:B1055 or cdf:CD630_13360 or pdc:CDIF630_03341 or cdc:CD196_2357 or cdf:CD630_26670 or rto:RTO_30100 or cdf:CD630_31030 or cdf:CD630_30270 or cdf:CD630_25100 or cdf:CD630_30300

2. Protein-N(pai)-phosphohistidine:sugar N(pai)-phosphotransferase, EC 2.7.1.69
   Salicin + Protein N-pros-phosphohistidine <=> Salicin-6P + Protein histidine  (cytosol)
   Genes: pdc:CDIF630_03341 or cdc:CD196_2357 or rto:RTO_30100 or cdf:CD630_31030 or cdf:CD630_30270 or sod:Sant_P0089

3. Salicin 6-phosphate glucohydrolase, EC 3.2.1.86
   Salicin-6P + H2O <=> Saligenin + beta-D-Glucose 6-phosphate  (cytosol)
   Genes: cdc:CD196_2927 or cdf:CD630_30950 or cdf:CD630_31240 or cdf:CD630_08180 or cdf:CD630_31150 or cdf:CD630_28820 or pdc:CDIF630_03362 or cdf:CD630_03890 or cdf:CD630_31360

4. Glucokinase, EC 2.7.1.1, 2.7.1.2
   beta-D-Glucose + ATP <=> beta-D-Glucose 6-phosphate + ADP + H+  (cytosol)
   Genes: bce:BC0441 or pnr:AT302_01195 or mfla:GO485_10425 or vil:CFK37_10350 or aqt:FN924_15425 or plw:D5F53_09795 or masw:AM586_23275 or myl:C3E77_01360 or cdf:CD630_24590 or upv:EJN92_03410

5. Glucose-6-Phosphate Isomerase, EC 5.1.3.15, 5.3.1.9
   D-glucose-6-phosphate <=> beta-D-Glucose 6-phosphate  (cytosol)
   Genes: cdf:CD630_32850

6. Glucose-6-Phosphate Isomerase, EC 5.3.1.9
   beta-D-Glucose 6-phosphate <=> D-fructose-6-phosphate  (cytosol)
   Genes: cdf:CD630_32850

7. Arbutin 6-phosphate glucohydrolase, EC 3.2.1.86
   Arbutin-6P + H2O <=> Quinol + beta-D-Glucose 6-phosphate  (cytosol)
   Genes: cdc:CD196_2927 or cdf:CD630_30950 or cdf:CD630_31240 or cdf:CD630_08180 or cdf:CD630_31150 or cdf:CD630_28820 or pdc:CDIF630_03362 or cdf:CD630_03890 or cdf:CD630_31360

8. Protein-N(pai)-phosphohistidine:sugar N(pai)-phosphotransferase, EC 2.7.1.69
   Ursin + Protein N-pros-phosphohistidine <=> Arbutin-6P + Protein histidine  (cytosol)
   Genes: pdc:CDIF630_03341 or cdc:CD196_2357 or rto:RTO_30100 or cdf:CD630_31030 or cdf:CD630_30270 or sod:Sant_P0089

9. ATP:alpha-D-glucose 6-phosphotransferase, EC 2.7.1.1, 2.7.1.2
   ATP + ALPHA-D-GLUCOSE <=> ADP + H+ + 6-O-phosphonato-alpha-D-glucopyranose  (cytosol)
   Genes: bce:BC0441 or pnr:AT302_01195 or mfla:GO485_10425 or vil:CFK37_10350 or aqt:FN924_15425 or plw:D5F53_09795 or masw:AM586_23275 or myl:C3E77_01360 or cdf:CD630_24590 or upv:EJN92_03410

10. RXN-6182, EC 5.3.1.9
   6-O-phosphonato-alpha-D-glucopyranose <=> 6-O-phosphonato-beta-D-fructofuranose  (cytosol)
   Genes: cdf:CD630_32850

11. 6-phosphofructokinase, EC 2.7.1.11
   ATP + 6-O-phosphonato-beta-D-fructofuranose <=> 1,6-di-O-phosphonato-beta-D-fructofuranose + ADP + H+  (cytosol)
   Genes: pdc:CDIF630_03359 or cdf:CD630_33950 or cdf:CD630_31100

12. 1,6-Diphosphofructose aldolase, EC 4.1.2.13
   1,6-di-O-phosphonato-beta-D-fructofuranose <=> Glycerone-phosphate + Glyceraldehyde3-phosphate  (cytosol)
   Genes: cdf:CD630_31350 or cdc:CD196_0388

13. Triosephosphate Isomerase, EC 5.3.1.1
   Glyceraldehyde3-phosphate <=> Glycerone-phosphate  (cytosol)
   Genes: cdf:CD630_31720

14. D-glyceraldehyde 3-phosphate:NADP+ oxidoreductase, EC 1.2.1.9
   H2O + NADP + Glyceraldehyde3-phosphate <=> NADPH + 2 H+ + 3-Phosphoglycerate  (cytosol)
   Genes: cdf:CD630_05800

15. 3-PGK, EC 2.7.2.3
   3-Phosphoglycerate + ATP <=> 1,3-Bisphospho-D-glycerate + ADP  (cytosol)
   Genes: dsd:GD606_04755 or cdf:CD630_31730

16. 3-phosphoglyceraldehyde dehydrogenase, EC 1.2.1.12, 1.2.1.59
   NAD + Phosphate + Glyceraldehyde3-phosphate <=> NADH + H+ + 1,3-Bisphospho-D-glycerate  (cytosol)
   Genes: cdf:CD630_31740 or pdc:CDIF630_01964

17. D-fructose 1,6-diphosphatase, EC 3.1.3.11
   H2O + 1,6-di-O-phosphonato-beta-D-fructofuranose <=> Phosphate + 6-O-phosphonato-beta-D-fructofuranose  (cytosol)
   Genes: cdf:CD630_11910

18. Phosphoglucomutase, EC 5.4.2.2, 5.4.2.5
   Glucose-1-phosphate <=> D-glucose-6-phosphate  (cytosol)
   Genes: cdf:CD630_27800 or salx:SALLE_v1c03860 or cdf:CD630_15770

19. pyruvate synthase, EC 1.2.7.-, 1.2.7.1
   CoA + Pyruvate + 2 Oxidizedferredoxin <=> CO2 + Acetyl-CoA + H+ + 2 Reducedferredoxin  (cytosol)
   Genes: cdf:CD630_01160 or pdc:CDIF630_02431 or cdf:CD630_01170 or pdc:CDIF630_02670 or cdf:CD630_26820 or pdc:CDIF630_02671 or cdf:CD630_21980 or pfu:PF1771

20. DIHYDLIPACETRANS-RXN, EC 2.3.1.12
   Dihydrolipoamide + Acetyl-CoA <=> S-Acetyldihydrolipoamide + CoA  (cytosol)
   Genes: cdf:CD630_00380

21. Acetate--Coa Ligase (Adp-Forming), EC 6.2.1.13
   ATP + CoA + Acetate <=> ADP + Phosphate + Acetyl-CoA  (cytosol)
   Genes: tgg:A3K92_07265

22. Itp:Oxaloacetate Carboxy-Lyase (Adding Itp; Phosphoenolpyruvate-Forming), EC 4.1.1.32
   Oxaloacetate + ITP => Phosphoenolpyruvate + CO2 + IDP  (cytosol)
   Genes: tbm:BK010_04020

23. Gtp:Oxaloacetate Carboxy-Lyase (Adding Gtp;Phosphoenolpyruvate-Forming), EC 4.1.1.32
   Oxaloacetate + GTP <=> CO2 + GDP + Phosphoenolpyruvate  (cytosol)
   Genes: tbm:BK010_04020

24. 14-3-2-protein, EC 4.2.1.11
   2-Phospho-D-glycerate <=> H2O + Phosphoenolpyruvate  (cytosol)
   Genes: cdf:CD630_31700

25. ALCOHOL-DEHYDROG-RXN, EC 1.1.1.1, 1.1.1.71
   Ethanol + NAD <=> NADH + H+ + Acetaldehyde  (cytosol)
   Genes: toc:Toce_0214 or pdc:CDIF630_03250 or pfu:PF0075 or pdc:CDIF630_03291 or cdf:CD630_03340

26. Aldehyde Dehydrogenase, Putative (Aldh), EC 1.2.1.3, 1.2.1.5
   Acetaldehyde + H2O + NAD <=> NADH + Acetate + 2 H+  (cytosol)
   Genes: cdf:CD630_22060

27. Enzyme N6-(Dihydrolipoyl)Lysine:Nad+ Oxidoreductase; Dihydrolipoyl Dehydrogenase, EC 1.8.1.4
   Dihydrolipoamide-E + NAD <=> Enzyme N6-(lipoyl)lysine + NADH + H+  (cytosol)
   Genes: cdf:CD630_00390 or cdf:CD630_07230

28. Aldose 1-epimerase, EC 5.1.3.3
   D-Glucose <=> beta-D-Glucose  (cytosol)
   Genes: synp:Syn7502_02178

Genes: vta:B1055, cdf:CD630_13360, pdc:CDIF630_03341, cdc:CD196_2357, cdf:CD630_26670, rto:RTO_30100, cdf:CD630_31030, cdf:CD630_30270, cdf:CD630_25100, cdf:CD630_30300, bce:BC0441, pnr:AT302_01195, mfla:GO485_10425, vil:CFK37_10350, aqt:FN924_15425, plw:D5F53_09795, masw:AM586_23275, myl:C3E77_01360, cdf:CD630_24590, upv:EJN92_03410, cdf:CD630_27800, salx:SALLE_v1c03860, cdf:CD630_15770, cdf:CD630_01160, pdc:CDIF630_02431, cdf:CD630_01170, pdc:CDIF630_02670, cdf:CD630_26820, pdc:CDIF630_02671, cdf:CD630_21980, pfu:PF1771, cdf:CD630_32850, tbm:BK010_04020, cdf:CD630_00380, cdf:CD630_22060, cdc:CD196_2927, cdf:CD630_30950, cdf:CD630_31240, cdf:CD630_08180, cdf:CD630_31150, cdf:CD630_28820, pdc:CDIF630_03362, cdf:CD630_03890, cdf:CD630_31360, sod:Sant_P0089, toc:Toce_0214, pdc:CDIF630_03250, pfu:PF0075, pdc:CDIF630_03291, cdf:CD630_03340, pdc:CDIF630_03359, cdf:CD630_33950, cdf:CD630_31100, dsd:GD606_04755, cdf:CD630_31730, cdf:CD630_05800, cdf:CD630_31740, pdc:CDIF630_01964, cdf:CD630_00390, cdf:CD630_07230, cdf:CD630_31350, cdc:CD196_0388, cdf:CD630_11910, tgg:A3K92_07265, cdf:CD630_31700, cdf:CD630_31720, synp:Syn7502_02178